Threonine and Lysine Metabolism in Brochothrix thermosphacta DSM 20171 FSL F6 1036
Subsystem of EMBL GEMs Brochothrix thermosphacta DSM 20171 FSL F6 1036, a genome-scale metabolic model of Brochothrix thermosphacta DSM 20171 FSL F6 1036. It holds 13 reactions and 12 genes.
The model file names no subsystems; reactions are grouped by the subsystem or pathway that their identifiers have in BiGG, VMH, KEGG or MetaCyc, so a group may be only a fragment of its pathway.

- L-Aspartate + ATP ⇌ 4-Phospho-L-aspartate + ADP in the cytosol. Aspartate kinase (EC 2.7.2.4), encoded by WP_029090936.1 or BFC19_RS10425 [WP_029092390_1].
- L-Aspartate 4-semialdehyde + Nicotinamide adenine dinucleotide phosphate + Phosphate ⇌ 4-Phospho-L-aspartate + H+ + Nicotinamide adenine dinucleotide phosphate - reduced in the cytosol. Aspartate-semialdehyde dehydrogenase (EC 1.2.1.11), encoded by WP_029090935.1.
- L-Allo-threonine + Nicotinamide adenine dinucleotide phosphate ⇌ L-2-Amino-3-oxobutanoate + H+ + Nicotinamide adenine dinucleotide phosphate - reduced in the cytosol. L-allo-threonine dehydrogenase (EC 1.1.1.381), encoded by WP_029092070.1.
- L-Homoserine + Nicotinamide adenine dinucleotide phosphate ⇌ L-Aspartate 4-semialdehyde + H+ + Nicotinamide adenine dinucleotide phosphate - reduced in the cytosol. Homoserine dehydrogenase (NADPH) (EC 1.1.1.3), encoded by WP_029091251.1.
- L-Aspartate 4-semialdehyde + Pyruvate → 2,3-Dihydrodipicolinate + H+ + 2 H2O in the cytosol. Dihydrodipicolinate synthase, encoded by WP_029090937.1.
- 2,3-Dihydrodipicolinate + H+ + Nicotinamide adenine dinucleotide phosphate - reduced → Nicotinamide adenine dinucleotide phosphate + 2,3,4,5-Tetrahydrodipicolinate in the cytosol. Dihydrodipicolinate reductase (NADPH) (EC 1.3.1.26), encoded by WP_036027764.1.
- H2O + Succinyl-CoA + 2,3,4,5-Tetrahydrodipicolinate → Coenzyme A + N-Succinyl-2-L-amino-6-oxoheptanedioate in the cytosol. Tetrahydrodipicolinate succinylase (EC 2.3.1.117), no gene assigned.
- 2-Oxoglutarate + N-Succinyl-LL-2,6-diaminoheptanedioate ⇌ L-Glutamate + N-Succinyl-2-L-amino-6-oxoheptanedioate in the cytosol. Succinyldiaminopimelate transaminase (EC 2.6.1.17), no gene assigned.
- ATP + L-Homoserine → ADP + H+ + O-Phospho-L-homoserine in the cytosol. Homoserine kinase (EC 2.7.1.39), encoded by WP_080712891.1.
- H2O + O-Phospho-L-homoserine → Phosphate + L-Threonine in the cytosol. Threonine synthase (EC 4.2.3.1), encoded by thrC [WP_029091250_1].
- H2O + N-Succinyl-LL-2,6-diaminoheptanedioate → LL-2,6-Diaminoheptanedioate + Succinate in the cytosol. Succinyl-diaminopimelate desuccinylase (EC 3.5.1.18), encoded by WP_029092244.1.
- LL-2,6-Diaminoheptanedioate ⇌ Meso-2,6-Diaminoheptanedioate in the cytosol. Diaminopimelate epimerase (EC 5.1.1.7), encoded by WP_029092329.1.
- Meso-2,6-Diaminoheptanedioate + H+ → CO2 + L-Lysine in the cytosol. Diaminopimelate decarboxylase (EC 4.1.1.20), encoded by WP_029091177.1.

Genes: WP_029090935.1, WP_029090936.1, BFC19_RS10425, WP_029092070.1, WP_029091177.1, WP_029092329.1, WP_036027764.1, WP_029090937.1, WP_029091251.1, WP_080712891.1, WP_029092244.1, thrC